One carbon pool by folate in Eubacterium sulci ATCC 35585
Subsystem of 888727.210 (emmamglass/PATHGENN), a genome-scale metabolic model of Eubacterium sulci ATCC 35585. It holds 16 reactions and 12 genes.
The model file names no subsystems; reactions are grouped by the subsystem or pathway that their identifiers have in BiGG, VMH, KEGG or MetaCyc, so a group may be only a fragment of its pathway.
Gene identifiers with a prefix, such as rum:CK1_06990, appear to be sequence matches in KEGG and can belong to other species.

reaction | equation | compartment | EC | gene rule | PMID
rxn32228_c: 5-Formyltetrahydrofolate Cyclo-Ligase | 5-Formyltetrahydrofolate + ATP -> 5-10-Methenyltetrahydrofolate + ADP + Phosphate | cytosol | 6.3.3.2 | rum:CK1_06990 | -
rxn35246_c: Methenyltetrahydrofolate Cyclohydrolase | H+ + 10-Formyltetrahydrofolate <-> H2O + 5-10-Methenyltetrahydrofolate | cytosol | 3.5.4.9 | euu:ADJ67_07255 | -
rxn32777_c: Methylenetetrahydrofolate Dehydrogenase (Nadp+) | NADPH + 5-10-Methenyltetrahydrofolate <-> NADP + 5-10-Methylenetetrahydrofolate | cytosol | 1.5.1.5 | euu:ADJ67_07255 | -
rxn35346_c: 5-Methyltetrahydrofolate:Nad+ Oxidoreductase | 5-10-Methylenetetrahydrofolate + NADH + H+ <-> 5-Methyltetrahydrofolate + NAD | cytosol | 1.5.1.20 | bbar:RHAL1_02630 or euu:ADJ67_06775 | -
rxn31870_c: 5,10-methylenetetrahydrofolate reductase (FADH)-(NADP) | NADPH + H+ + 5-10-Methylenetetrahydrofolate <-> NADP + 5-Methyltetrahydrofolate | cytosol | 1.5.1.20 | bbar:RHAL1_02630 or euu:ADJ67_06775 | -
rxn35343_c: N2-Formyl-N1-(5-phospho-D-ribosyl)glycinamide formyltransferase | N-Formyl-GAR + 2 H+ + Tetrahydrofolate <-> H2O + 5-10-Methenyltetrahydrofolate + GAR | cytosol | 2.1.2.2 | euu:ADJ67_04340 | -
rxn01654_c: 5-Formiminotetrahydrofolate ammonia-lyase (cyclizing) | 5-Formiminotetrahydrofolate + 2 H+ <-> NH3 + 5-10-Methenyltetrahydrofolate | cytosol | 4.3.1.4 | ttr:Tter_0694 | -
rxn02283_c: 5-Formyltetrahydrofolate:L-glutamate N-formiminotransferase | L-Glutamate + 5-Formyltetrahydrofolate -> N-Formyl-L-glutamate + H+ + Tetrahydrofolate | cytosol | 2.1.2.5 | ttr:Tter_0694 | -
rxn31923_c: Formate--Tetrahydrofolate Ligase | Tetrahydrofolate + ATP + Formate <-> 10-Formyltetrahydrofolate + ADP + Phosphate | cytosol | 6.3.4.3 | asac:ATHSA_0965 or euu:ADJ67_07245 | -
rxn30128_c: 10-Formyltetrahydrofolate:L-methionyl-tRNA N-formyltransferase | L-Methionyl-tRNA + 10-Formyltetrahydrofolate <-> N-Formylmethionyl-tRNA + H+ + Tetrahydrofolate | cytosol | 2.1.2.9 | euu:ADJ67_05200 or tmr:Tmar_0918 or srg:XF24_00311 | -
rxn12649_c: 5,6,7,8-Tetrahydrofolate:Nadp+ Oxidoreductase | Folate + 2 NADPH + 2 H+ <-> 2 NADP + Tetrahydrofolate | cytosol | 1.5.1.3 | euu:ADJ67_07595 | -
rxn30104_c: 5,6,7,8-tetrahydrofolate:NADP+ oxidoreductase | NADP + Tetrahydrofolate <-> NADPH + H+ + Dihydrofolate | cytosol | 1.5.1.3 | euu:ADJ67_07595 | -
rxn01601_c: Dihydrofolate:NAD+ oxidoreductase | NAD + Dihydrofolate <-> NADH + H+ + Folate | cytosol | 1.5.1.3 | euu:ADJ67_07595 | -
rxn14120_c: 5,6,7,8-Tetrahydrofolate:NAD+ oxidoreductase | 2 NAD + Tetrahydrofolate <-> 2 NADH + 2 H+ + Folate | cytosol | 1.5.1.3 | euu:ADJ67_07595 | -
rxn01602_c: Dihydrofolate:NADP+ oxidoreductase | NADP + Dihydrofolate <-> NADPH + H+ + Folate | cytosol | 1.5.1.3 | euu:ADJ67_07595 | -
rxn32434_c: 5,6,7,8-Tetrahydrofolate:NAD+ oxidoreductase | NADH + H+ + Dihydrofolate <-> NAD + Tetrahydrofolate | cytosol | 1.5.1.3 | euu:ADJ67_07595 | -